De Novo Triacylglycerol Biosynthesis TG(18:2(9Z,12Z)/18:3(6Z,9Z,12Z)/20:3(5Z,8Z,11Z)) (SMP0090678, PW091698)

Organism: Rattus norvegicus
Category: Metabolic

Summary:
A triglyceride (TG, triacylglycerol, TAG, or triacylglyceride) is an ester derived from glycerol and three fatty acids. Triglycerides are the main constituents of body fat in humans and other animals, as well as vegetable fat. They are also present in the blood to enable the bidirectional transference of adipose fat and blood glucose from the liver, and are a major component of human skin oils (Wikipedia). De novo biosynthesis of triglycerides is also known as the phosphatidic acid pathway, and it is mainly associated with the liver and adipose tissue. All membrane-localized enzymes are coloured dark green in the image. First, dihydroxyacetone phosphate (or glycerone phosphate) from glycolysis is used by the cytosolic enzyme glycerol-3-phosphate dehydrogenase [NAD(+)] to synthesize sn-glycerol 3-phosphate. Second, the mitochondrial outer membrane enzyme glycerol-3-phosphate acyltransferase esterifies an acyl-group to the sn-1 position of sn-glycerol 3-phosphate to form 1-acyl-sn-glycerol 3-phosphate (lysophosphatidic acid or LPA). The next three steps are localized to the endoplasmic reticulum membrane. The enzyme 1-acyl-sn-glycerol-3-phosphate acyltransferase converts LPA into phosphatidic acid (1,2-diacyl-sn-glycerol 3-phosphate) by esterifying an acyl-group to the sn-2 position of the glycerol backbone. Next, magnesium-dependent phosphatidate phosphatase catalyzes the conversion of phosphatidic acid into diacylglycerol. Last, the enzyme diacylglycerol O-acyltransferase synthesizes triacylglycerol from diacylglycerol and a fatty acyl-CoA.

Steps:
1. NADH + Dihydroxyacetone phosphate + Hydrogen Ion => NAD + Glycerol 3-phosphate; catalysed by Glycerol-3-phosphate dehydrogenase [NAD(+)], cytoplasmic (Gpd1l)
2. Linoleoyl-CoA + Glycerol 3-phosphate => Coenzyme A + LPA(18:2(9Z,12Z)/0:0); catalysed by Glycerol-3-phosphate acyltransferase 2, mitochondrial (Gpat2)
3. Transport: LPA(18:2(9Z,12Z)/0:0) [Mitochondrial Outer Membrane] => LPA(18:2(9Z,12Z)/0:0) [Endoplasmic Reticulum Membrane]
4. LPA(18:2(9Z,12Z)/0:0) + gamma-Linolenoyl-CoA => Coenzyme A + PA(18:2(9Z,12Z)/18:3(6Z,9Z,12Z)); catalysed by 1-acylglycerol-3-phosphate O-acyltransferase 1
5. PA(18:2(9Z,12Z)/18:3(6Z,9Z,12Z)) + Water => DG(18:2(9Z,12Z)/18:3(6Z,9Z,12Z)/0:0) + Phosphate; catalysed by Lipin 2
6. DG(18:2(9Z,12Z)/18:3(6Z,9Z,12Z)/0:0) + Meadoyl-CoA => Coenzyme A + TG(18:2(9Z,12Z)/18:3(6Z,9Z,12Z)/20:3(5Z,8Z,11Z)); catalysed by Diacylglycerol O-acyltransferase (Dgat1)

Linked pathways:
Glycolysis via Dihydroxyacetone phosphate

Proteins:
Glycerol-3-phosphate dehydrogenase [NAD(+)] (Gpd1l, D3ZAP9); Glycerol-3-phosphate acyltransferase 2, mitochondrial (Gpat2, D3ZI76); 1-acylglycerol-3-phosphate O-acyltransferase 1; Lipin 2; Diacylglycerol O-acyltransferase 1 (Dgat1, Q9ERM3)

Metabolites:
Coenzyme A; DG(18:2(9Z,12Z)/18:3(6Z,9Z,12Z)/0:0); Dihydroxyacetone phosphate; Glycerol 3-phosphate; Hydrogen Ion; LPA(18:2(9Z,12Z)/0:0); Linoleoyl-CoA; Meadoyl-CoA; NAD; NADH; PA(18:2(9Z,12Z)/18:3(6Z,9Z,12Z)); Phosphate; TG(18:2(9Z,12Z)/18:3(6Z,9Z,12Z)/20:3(5Z,8Z,11Z)); Water; gamma-Linolenoyl-CoA